AGORA2 Enterococcus faecium 9830091 5: Purine synthesis
Organism: Enterococcus faecium 9830091 5
11 reactions and 12 genes.

1. adenylsuccinate lyase (ADSL1r), EC 4.3.2.2
   N6-(1,2-Dicarboxyethyl)-AMP <-> AMP + Fumarate  (cytosol)
   Genes: SGG_RS09400
   Rhea 16856; KEGG R01083; MetaNetX MNXR95493

2. adenylosuccinate lyase (ADSL2r), EC 4.3.2.2
   (S)-2-[5-Amino-1-(5-phospho-D-ribosyl)imidazole-4-carboxamido]succinate <-> 5-Amino-1-(5-Phospho-D-ribosyl)imidazole-4-carboxamide + Fumarate  (cytosol)
   Genes: SGG_RS09400
   MetaNetX MNXR95494

3. Phosphoribosylaminoimidazolecarboxamide Formyltransferase (AICART), EC 2.1.2.3
   10-Formyltetrahydrofolate + 5-Amino-1-(5-Phospho-D-ribosyl)imidazole-4-carboxamide <-> 5-Formamido-1-(5-phospho-D-ribosyl)imidazole-4-carboxamide + 5,6,7,8-Tetrahydrofolate  (cytosol)
   Genes: 1157433.3.1259_12.peg
   Rhea 22195; KEGG R04560; MetaNetX MNXR95639

4. IMP Cyclohydrolase (IMPC), EC 2.1.2.3, 3.5.4.10
   H2O + IMP <-> 5-Formamido-1-(5-phospho-D-ribosyl)imidazole-4-carboxamide  (cytosol)
   Genes: 1157433.3.1259_12.peg
   Rhea 18448; KEGG R01127; MetaNetX MNXR100783

5. Glutamine Phosphoribosyldiphosphate Amidotransferase (GLUPRT), EC 2.4.2.14
   L-glutamine + H2O + 5-Phospho-alpha-D-ribose 1-diphosphate -> L-glutamate + Diphosphate + 5-Phospho-beta-D-ribosylamine  (cytosol)
   Genes: 1157433.3.1262.peg
   Rhea 14908; KEGG R01072; MetaNetX MNXR100287

6. phosphoribosylglycinamide synthetase (PRAGS), EC 6.3.4.13
   ATP + Glycine + 5-Phospho-beta-D-ribosylamine -> ADP + N1-(5-Phospho-D-ribosyl)glycinamide + H+ + phosphate  (cytosol)
   Genes: 1157433.3.1258.peg
   MetaNetX MNXR69784

7. phosphoribosylglycinamide formyltransferase, irreversible (GARFTi), EC 2.1.2.2
   10-Formyltetrahydrofolate + N1-(5-Phospho-D-ribosyl)glycinamide -> N2-Formyl-N1-(5-phospho-D-ribosyl)glycinamide + H+ + 5,6,7,8-Tetrahydrofolate  (cytosol)
   Genes: 1157433.3.1260_3.peg
   MetaNetX MNXR2551

8. Phosphoribosylformylglycinamidine Synthase (PRFGS), EC 6.3.5.3
   ATP + N2-Formyl-N1-(5-phospho-D-ribosyl)glycinamide + L-glutamine + H2O -> ADP + 2-(Formamido)-N1-(5-phospho-D-ribosyl)acetamidine + L-glutamate + H+ + phosphate  (cytosol)
   Genes: 1157433.3.1263_5.peg or 1157433.3.1264_6.peg or 1157433.3.1265_7.peg
   MetaNetX MNXR103165

9. phosphoribosylaminoimidazole synthase (PRAIS), EC 6.3.3.1
   ATP + 2-(Formamido)-N1-(5-phospho-D-ribosyl)acetamidine -> ADP + 5-amino-1-(5-phospho-D-ribosyl)imidazole + 2 H+ + phosphate  (cytosol)
   Genes: 1157433.3.1261_8.peg
   MetaNetX MNXR103157

10. Phosphoribosylaminoimidazole carboxylase (AIRC4), EC 4.1.1.21
   5-amino-1-(5-phospho-D-ribosyl)imidazole + ATP + Bicarbonate -> 5-amino-1-(5-phospho-D-ribosyl)imidazole-4-carboxylate + ADP + H+ + phosphate  (cytosol)
   Genes: 1157433.3.1269_9.peg or 1157433.3.1270_22.peg
   MetaNetX MNXR79878

11. phosphoribosylaminoimidazolesuccinocarboxamide synthase (PRASCSi), EC 6.3.2.6
   5-amino-1-(5-phospho-D-ribosyl)imidazole-4-carboxylate + L-aspartate + ATP -> (S)-2-[5-Amino-1-(5-phospho-D-ribosyl)imidazole-4-carboxamido]succinate + ADP + H+ + phosphate  (cytosol)
   Genes: 1157433.3.1266_10.peg
   MetaNetX MNXR103158

Genes: SGG_RS09400, 1157433.3.1259_12.peg, 1157433.3.1269_9.peg, 1157433.3.1270_22.peg, 1157433.3.1260_3.peg, 1157433.3.1262.peg, 1157433.3.1258.peg, 1157433.3.1261_8.peg, 1157433.3.1266_10.peg, 1157433.3.1263_5.peg, 1157433.3.1264_6.peg, 1157433.3.1265_7.peg